1965277.0 (lanl/friendlyNets): Pyruvate metabolism
Organism: Zoogloea sp. LCSB751
10 reactions and 17 genes.
The model file names no subsystems; reactions are grouped by the subsystem or pathway that their identifiers have in BiGG, VMH, KEGG or MetaCyc, so a group may be only a fragment of its pathway.

1. phosphate:oxaloacetate carboxy-lyase (adding phosphate;phosphoenolpyruvate-forming) (rxn00251_c0), EC 4.1.1.31
   Phosphate + Oxaloacetate + H+ <-> H2O + CO2 + Phosphoenolpyruvate  (cytosol)
   Genes: WP_079436877.1

2. (S)-lactaldehyde:NAD+ oxidoreductase (rxn01053_c0), EC 1.2.1.-, 1.2.1.21, 1.2.1.22
   L-Lactaldehyde + H2O + NAD <-> NADH + 2 H+ + L-Lactate  (cytosol)
   Genes: WP_079433222.1 or WP_079437099.1 or WP_254051080.1

3. (S)-Lactate:ferricytochrome-c 2-oxidoreductase (rxn00145_c0), EC 1.1.2.3
   2 Cytochrome c3+ + L-Lactate <-> Pyruvate + 2 H+ + 2 Cytochrome c2+  (cytosol)
   Genes: WP_254050976.1

4. ATP:pyruvate,water phosphotransferase (rxn00147_c0), EC 2.7.9.2
   H2O + ATP + Pyruvate -> Phosphate + AMP + Phosphoenolpyruvate + 3 H+  (cytosol)
   Genes: WP_079436435.1 or WP_079436687.1

5. ATP:pyruvate,phosphate phosphotransferase (rxn00151_c0), EC 2.7.9.1
   ATP + Phosphate + Pyruvate -> PPi + AMP + Phosphoenolpyruvate + 2 H+  (cytosol)
   Genes: WP_079436745.1

6. Acetyl phosphate phosphohydrolase (rxn00227_c0), EC 3.6.1.7
   H2O + Acetylphosphate -> Phosphate + Acetate + H+  (cytosol)
   Genes: WP_079432613.1 or WP_079435646.1

7. (R)-S-Lactoylglutathione hydrolase (rxn01274_c0), EC 3.1.2.6
   (R)-S-Lactoylglutathione + H2O -> D-Lactate + GSH + H+  (cytosol)
   Genes: WP_079433940.1

8. (R)-S-Lactoylglutathione methylglyoxal-lyase (isomerizing) (rxn01834_c0), EC 4.4.1.5
   (R)-S-Lactoylglutathione <-> GSH + 2-Oxopropanal  (cytosol)
   Genes: WP_079433006.1 or WP_079433331.1 or WP_173862711.1

9. acetyl-CoA:glyoxylate C-acetyltransferase (thioester-hydrolysing, carboxymethyl-forming) (rxn00330_c0), EC 2.3.3.9, 4.1.3.2
   H2O + Acetyl-CoA + Glyoxalate -> CoA + H+ + L-Malate  (cytosol)
   Genes: WP_079434134.1

10. (S)-Malate:NADP+ oxidoreductase(oxaloacetate-decarboxylating) (rxn00161_c0), EC 1.1.1.40
   NADP + L-Malate -> NADPH + CO2 + Pyruvate  (cytosol)
   Genes: WP_079435654.1 or WP_079433025.1

Genes: WP_079436435.1, WP_079436687.1, WP_079436877.1, WP_254050976.1, WP_079433222.1, WP_079437099.1, WP_254051080.1, WP_079436745.1, WP_079432613.1, WP_079435646.1, WP_079435654.1, WP_079433025.1, WP_079433940.1, WP_079434134.1, WP_079433006.1, WP_079433331.1, WP_173862711.1